ATP-driven transport in an organism or community that the file does not name
Subsystem of Bacteroides_carvme_arul (Aruldoss-Immanuel/Community_model), a genome-scale metabolic model of an organism or community that the file does not name. It holds 10 reactions and 6 genes.
The model file names no subsystems; reactions are grouped by the subsystem or pathway that their identifiers have in BiGG, VMH, KEGG or MetaCyc, so a group may be only a fragment of its pathway.

reaction | equation | compartment | EC | gene rule | PMID
L-arginine transport via ABC system | L-Arginine [extracellular space] + ATP [cytosol] + H2O [cytosol] → ADP [cytosol] + L-Arginine [cytosol] + H+ [cytosol] + Phosphate [cytosol] | several | 3.6.3.21 | QMW86014_1 or QMW86203_1 or QMW86661_1 | -
L-asparagine transport via ABC system | L-Asparagine [extracellular space] + ATP [cytosol] + H2O [cytosol] → ADP [cytosol] + L-Asparagine [cytosol] + H+ [cytosol] + Phosphate [cytosol] | several | - | QMW86203_1 | -
Glycine transport via ABC system | ATP [cytosol] + Glycine [extracellular space] + H2O [cytosol] → ADP [cytosol] + Glycine [cytosol] + H+ [cytosol] + Phosphate [cytosol] | several | - | QMW86203_1 | -
L-lysine transport via ABC system | ATP [cytosol] + H2O [cytosol] + L-Lysine [extracellular space] → ADP [cytosol] + H+ [cytosol] + L-Lysine [cytosol] + Phosphate [cytosol] | several | 3.6.3.21 | QMW86203_1 | -
NAabc | ATP [cytosol] + H2O [cytosol] + Sodium [extracellular space] → ADP [cytosol] + H+ [cytosol] + Sodium [cytosol] + Phosphate [cytosol] | several | - | QMW84989_1 or QMW87606_1 | -
PHEabc | ATP [cytosol] + H2O [cytosol] + L-Phenylalanine [extracellular space] → ADP [cytosol] + H+ [cytosol] + L-Phenylalanine [cytosol] + Phosphate [cytosol] | several | - | QMW86203_1 | -
L-serine transport via ABC system | ATP [cytosol] + H2O [cytosol] + L-Serine [extracellular space] → ADP [cytosol] + H+ [cytosol] + Phosphate [cytosol] + L-Serine [cytosol] | several | - | QMW86203_1 | -
L-threonine transport via ABC system | ATP [cytosol] + H2O [cytosol] + L-Threonine [extracellular space] → ADP [cytosol] + H+ [cytosol] + Phosphate [cytosol] + L-Threonine [cytosol] | several | - | QMW86203_1 or QMW86869_1 | -
TRPabc | ATP [cytosol] + H2O [cytosol] + L-Tryptophan [extracellular space] → ADP [cytosol] + H+ [cytosol] + Phosphate [cytosol] + L-Tryptophan [cytosol] | several | - | QMW86203_1 | -
TYRabc | ATP [cytosol] + H2O [cytosol] + L-Tyrosine [extracellular space] → ADP [cytosol] + H+ [cytosol] + Phosphate [cytosol] + L-Tyrosine [cytosol] | several | - | QMW86203_1 | -

Genes: QMW86014_1, QMW86203_1, QMW86661_1, QMW84989_1, QMW87606_1, QMW86869_1